KBase model GCF_000504125.1, a genome-scale metabolic model of Enterococcus mundtii QU 25: subsystems with one or two reactions
The model file names no subsystems; reactions are grouped by the subsystem or pathway that their identifiers have in BiGG, VMH, KEGG or MetaCyc, so a group may be only a fragment of its pathway.

1. S-ribosylhomocysteine lyase, EC 4.4.1.21
   S-Ribosylhomocysteine -> Homocysteine + 4-5-dihydroxy-2-3-pentanedione  (cytosol)
   Genes: EMQU_RS02160
Subsystem: S-adenosyl-L-methionine cycle I

1. diphosphate phosphohydrolase, EC 3.6.1.1
   H2O + PPi -> 2 Phosphate + H+  (cytosol)
   Genes: EMQU_RS05555
Subsystem: (aminomethyl)phosphonate degradation

1. D-erythrose 4-phosphate:NAD+ oxidoreductase, EC 1.2.1.72
   H2O + NAD + D-Erythrose4-phosphate -> NADH + 2 H+ + 4-Phosphoerythronate  (cytosol)
   Genes: EMQU_RS09840
2. Pyridoxal 5-phosphate synthase
   L-Glutamine + Glyceraldehyde3-phosphate + D-Ribulose5-phosphate -> 3 H2O + Phosphate + Pyridoxal phosphate + L-Glutamate + H+  (cytosol)
Subsystem: Vitamin B6 metabolism

1. L-Serine hydro-lyase (adding homocysteine), EC 4.2.1.22
   L-Serine + Homocysteine <-> H2O + Cystathionine  (cytosol)
   Genes: EMQU_RS02170
Subsystem: Methionine Metabolism

1. O3-acetyl-L-serine:thiosulfate 2-amino-2-carboxyethyltransferase (reducing, L-cysteine-forming), EC 2.5.1.47, 2.5.1.49
   H2S2O3 + O-Acetyl-L-serine + trdrd -> Acetate + H+ + Sulfite + L-Cysteine + trdox  (cytosol)
   Genes: EMQU_RS06315
Subsystem: Cysteine Metabolism

1. ATP:acetate phosphotransferase, EC 2.7.2.1, 2.7.2.15
   ATP + Acetate <-> ADP + Acetylphosphate  (cytosol)
   Genes: EMQU_RS12725
2. acetyl-CoA:phosphate acetyltransferase, EC 2.3.1.8
   Phosphate + Acetyl-CoA <-> CoA + Acetylphosphate  (cytosol)
   Genes: EMQU_RS10340
Subsystem: Taurine and hypotaurine metabolism

1. H2Ot5
   H2O [cytosol] -> H2O [extracellular space]
2. GLUt2
   L-Glutamate [extracellular space] + H+ [extracellular space] <-> L-Glutamate [cytosol] + H+ [cytosol]
   Genes: EMQU_RS01465
Subsystem: Transport, Vacuolar

1. 1D-myo-Inositol 1-phosphate phosphohydrolase, EC 3.1.3.25
   H2O + Inositol 1-phosphate -> Phosphate + L-Inositol  (cytosol)
   Genes: EMQU_RS05870
2. 1D-myo-Inositol 4-phosphate phosphohydrolase, EC 3.1.3.25
   H2O + Inositol 4-phosphate -> Phosphate + L-Inositol  (cytosol)
   Genes: EMQU_RS05870
Subsystem: Inositol phosphate metabolism

1. dihydroorotic acid (menaquinone-8), EC 1.3.3.1
   S-Dihydroorotate + Menaquinone 8 -> Orotate + Menaquinol 8  (cytosol)
   Genes: EMQU_RS06640 and EMQU_RS06645 and EMQU_RS07035
Subsystem: Purine and Pyrimidine Biosynthesis

1. acetaldehyde:NAD+ oxidoreductase (CoA-acetylating), EC 1.2.1.10
   NAD + CoA + Acetaldehyde <-> NADH + Acetyl-CoA + H+  (cytosol)
   Genes: EMQU_RS01100 and EMQU_RS10765
2. L-Phenylalanine:2-oxoglutarate aminotransferase, EC 2.6.1.1, 2.6.1.5, 2.6.1.57
   L-Glutamate + Phenylpyruvate -> 2-Oxoglutarate + L-Phenylalanine  (cytosol)
Subsystem: Phenylalanine metabolism

1. Acetyl-CoA:acetyl-CoA C-acetyltransferase, EC 2.3.1.9
   2 Acetyl-CoA <-> CoA + Acetoacetyl-CoA  (cytosol)
   Genes: EMQU_RS05170 or EMQU_RS05170
2. Fatty acid oxidation (double bond on odd num. carbon), peroxisomal
   8 NADH + 9 Acetyl-CoA + 7 H2O2 + 9 H+ -> 8 H2O + 8 NAD + 7 O2 + 8 CoA + Octadecenoyl-CoA  (cytosol)
Subsystem: Fatty Acid Degradation

1. (2-Aminoethyl)phosphonate:pyruvate aminotransferase, EC 2.6.1.37
   Pyruvate + Ciliatine <-> L-Alanine + Phosphonoacetaldehyde  (cytosol)
   Genes: EMQU_RS08875
2. 2-Phosphonoacetaldehyde phosphonohydrolase, EC 3.11.1.1
   H2O + Phosphonoacetaldehyde -> Phosphate + H+ + Acetaldehyde  (cytosol)
   Genes: EMQU_RS08870
Subsystem: Phosphonate and phosphinate metabolism

1. glycerol transport in/out via diffusion reversible
   Glycerol [cytosol] <-> Glycerol [extracellular space]
   Genes: EMQU_RS00725 and EMQU_RS01760
Subsystem: glycerol degradation I

1. trans-hexaprenyltranstransferase, EC 2.5.1.-, 2.5.1.30
   Isopentenyldiphosphate + all-trans-Hexaprenyl diphosphate -> PPi + H+ + all-trans-Heptaprenyl diphosphate  (cytosol)
   Genes: EMQU_RS13910 and EMQU_RS13915
Subsystem: Teichoic acid biosynthesis

1. acyl-CoA:sn-glycerol-3-phosphate 1-O-acyltransferase, EC 2.3.1.15
   Glycerol-3-phosphate + strcoa -> CoA + 1-octadecanoyl-sn-glycerol 3-phosphate  (cytosol)
   Genes: EMQU_RS00595 and EMQU_RS05525
Subsystem: superpathway of phospholipid biosynthesis I (bacteria)

1. Undecaprenyl-diphospho-N-acetylmuramoyl-(N-acetylglucosamine)-, EC 6.3.1.2
   ATP + NH3 + Undecaprenyl-diphospho-N-acetylmuramoyl-(N-acetylglucosamine)-L-alanyl-D-glutamyl-L-lysyl-D-alanyl-D-alanine -> ADP + Phosphate + H+ + Undecaprenyl-diphospho-N-acetylmuramoyl-(N-acetylglucosamine)-L-alanyl-D-glutaminyl-L-lysyl-D-alanyl-D-alanine  (cytosol)
   Genes: EMQU_RS03500
Subsystem: Peptidoglycan Metabolism

1. Uridine permease
   H+ [extracellular space] + Uridine [extracellular space] <-> H+ [cytosol] + Uridine [cytosol]
   Genes: EMQU_RS07005
2. cellobiose transport via PEP:Pyr PTS
   Phosphoenolpyruvate [cytosol] + CELB [extracellular space] <-> Pyruvate [cytosol] + cellobiose 6-phoshate [cytosol]
   Genes: (EMQU_RS10655 and EMQU_RS07530 and EMQU_RS11740 and EMQU_RS13030 and EMQU_RS13020 and EMQU_RS04280 and EMQU_RS00125 and EMQU_RS03535 and EMQU_RS05130 and EMQU_RS01255 and EMQU_RS04275 and EMQU_RS01525 and EMQU_RS06850 and EMQU_RS01520) or (EMQU_RS01515 and EMQU_RS04270 and EMQU_RS07535 and EMQU_RS13040 and EMQU_RS08990)
Subsystem: Transport, periplasmatic

1. ATP:lipoate adenylyltransferase, EC 2.7.7.63
   ATP + Lipoate <-> PPi + Lipoyl-AMP  (cytosol)
   Genes: EMQU_RS03685
Subsystem: Lipoic acid metabolism

1. Superoxide:superoxide oxidoreductase, EC 1.15.1.1
   2 H+ + 2 O2- -> O2 + H2O2  (cytosol)
   Genes: EMQU_RS04530
Subsystem: superoxide radicals degradation

1. 6-Amino-2-oxohexanoate cyclation
   2-Oxo-6-aminocaproate -> H2O + H+ + delta1-Piperideine-2-carboxylate  (cytosol)
Subsystem: Lysine degradation

1. fumarate reductase, EC 1.3.99.1
   Fumarate + Menaquinol 8 <-> Succinate + Menaquinone 8  (cytosol)
   Genes: EMQU_RS07175 or EMQU_RS10295 or EMQU_RS07175
2. fumarate reductase, EC 1.3.99.1
   Fumarate + 2-Demethylmenaquinol 8 <-> Succinate + 2-Demethylmenaquinone 8  (cytosol)
   Genes: EMQU_RS07175 or EMQU_RS10295 or EMQU_RS07175
Subsystem: Citric Acid Cycle

1. Farnesyl diphosphate:Isopentenyl diphosphate farnesyl cistransferase, EC 2.5.1.-
   Isopentenyldiphosphate + Farnesyldiphosphate -> PPi + H+ + trans,trans,cis-Geranylgeranyl diphosphate  (cytosol)
   Genes: EMQU_RS08250
Subsystem: rubber biosynthesis

1. Phosphoenolpyruvate:glycerone phosphotransferase, EC 2.7.1.121
   Phosphoenolpyruvate + Glycerone <-> Pyruvate + Glycerone-phosphate  (cytosol)
   Genes: EMQU_RS01860 or EMQU_RS01860 or EMQU_RS01870 or EMQU_RS01865
Subsystem: glycerol degradation V

1. rxn11040, EC 1.1.1.343, 1.1.1.44
   NAD + 6-Phospho-D-gluconate <-> NADH + CO2 + D-Ribulose5-phosphate  (cytosol)
   Genes: EMQU_RS04925
Subsystem: heterolactic fermentation

1. F(1)-ATPase, EC 3.6.3.14, 7.1.2.2
   ADP [cytosol] + Phosphate [cytosol] + 4 H+ [extracellular space] <-> H2O [cytosol] + ATP [cytosol] + 3 H+ [cytosol]
   Genes: EMQU_RS09715 and EMQU_RS09705 and EMQU_RS09695 and EMQU_RS09700 and EMQU_RS09710
Subsystem: ATP biosynthesis

1. S-Adenosyl-L-methionine:8-amino-7-oxononanoate aminotransferase, EC 2.6.1.62
   S-Adenosyl-L-methionine + 8-Amino-7-oxononanoate <-> 7-8-Diaminononanoate + S-Adenosyl-4-methylthio-2-oxobutanoate  (cytosol)
   Genes: EMQU_RS11925
Subsystem: Biotin metabolism

1. 6-phospho-beta-glucosidase
   H2O + Salicin-6P -> D-glucose-6-phosphate + Saligenin  (cytosol)
   Genes: EMQU_RS01260 and EMQU_RS09410 and EMQU_RS00120 and EMQU_RS10665 and EMQU_RS09415 and EMQU_RS01475 and EMQU_RS02990 and EMQU_RS02330
Subsystem: Carbohydrates and related molecules

1. alanine racemase, EC 5.1.1.1
   L-Alanine <-> D-Alanine  (cytosol)
   Genes: EMQU_RS01025
2. D-AlanineD-Alanine ligase (ADP-forming), EC 6.3.2.4
   ATP + 2 D-Alanine -> ADP + Phosphate + H+ + Ala-Ala  (cytosol)
Subsystem: D-Alanine metabolism

1. Acetoacetate:CoA ligase (AMP-forming), EC 6.2.1.16
   ATP + CoA + Acetoacetate -> PPi + AMP + H+ + Acetoacetyl-CoA  (cytosol)
   Genes: EMQU_RS06920
Subsystem: Butanoate metabolism

1. D-lactate dehydrogenase, EC 1.1.-.-, 1.1.2.4, 1.1.5.-
   D-Lactate + Ubiquinone-8 -> Pyruvate + Ubiquinol-8  (cytosol)
   Genes: EMQU_RS11935
Subsystem: superpathway of methylglyoxal degradation

1. dihydronicotinamide adenine dinucleotide-coenzyme Q reductase, EC 1.6.5.2, 1.6.5.3, 1.6.5.9
   NADH + H+ + Ubiquinone-8 -> NAD + Ubiquinol-8  (cytosol)
   Genes: EMQU_RS08775
2. fumarate reductase complex (i.e. FRD, involved in anaerobic respiration, repressed in aerobic respiration), EC 1.3.5.1, 1.3.99.1
   Succinate + Ubiquinone-8 <-> Fumarate + Ubiquinol-8  (cytosol)
   Genes: EMQU_RS07175 or EMQU_RS10295 or EMQU_RS07175
Subsystem: aerobic respiration I (cytochrome c)

1. geranylgeranyl-diphosphate:isopentenyl-diphosphate transtransferase, EC 2.5.1.81
   Isopentenyldiphosphate + Geranylgeranyl diphosphate -> PPi + H+ + pendp  (cytosol)
   Genes: EMQU_RS13910 or EMQU_RS13915
Subsystem: ophiobolin F biosynthesis

1. UDP-N-acetyl-D-glucosamine:undecaprenyl-phosphate N-acetyl-D-glucosamine phosphotransferase, EC 2.7.8.33
   UDP-N-acetylglucosamine + Undecaprenylphosphate <-> UMP + Undecaprenyl diphospho N-acetyl-glucosamine  (cytosol)
   Genes: EMQU_RS04340
Subsystem: enterobacterial common antigen biosynthesis

1. PPTT, EC 2.5.1.-, 2.5.1.33
   Isopentenyldiphosphate + pendp -> PPi + H+ + all-trans-Hexaprenyl diphosphate  (cytosol)
   Genes: EMQU_RS13910 or EMQU_RS13915
Subsystem: Quinone Biosynthesis

1. acyl-coenzyme A ligase, EC 6.2.1.3
   ATP + CoA + ocdca -> PPi + AMP + H+ + strcoa  (cytosol)
   Genes: EMQU_RS06920
2. acyl-coenzyme A ligase, EC 6.2.1.3
   ATP + CoA + Myristic acid -> PPi + AMP + H+ + Myristoyl-CoA  (cytosol)
   Genes: EMQU_RS06920
Subsystem: long-chain fatty acid activation

1. Succinate:(acceptor) oxidoreductase, EC 1.3.99.1
   Fumarate + FADH2 -> FAD + Succinate + H+  (cytosol)
   Genes: EMQU_RS07175 or EMQU_RS10295
Subsystem: Carbon fixation pathways in prokaryotes

1. potassium transport out via proton antiport, EC 2.A.37.-.-
   H+ [extracellular space] + K+ [cytosol] <-> H+ [cytosol] + K+ [extracellular space]
   Genes: (EMQU_RS09905 and EMQU_RS11490) or EMQU_RS04505
Subsystem: Channel-type facilitator

1. adenylate kinase (Inorganic triphosphate)
   AMP + Triphosphate <-> ADP + PPi  (cytosol)
   Genes: EMQU_RS00515
Subsystem: Nucleotide Metabolism

1. (S)-dihydroorotate:quinone oxidoreductase, EC 1.3.3.1, 1.3.5.2
   S-Dihydroorotate + Ubiquinone-8 -> Orotate + Ubiquinol-8  (cytosol)
   Genes: EMQU_RS06640 and EMQU_RS06645 and EMQU_RS07035
Subsystem: superpathway of histidine, purine, and pyrimidine biosynthesis

1. Potassium uptake, EC 1.A.1.-.-
   K+ [extracellular space] <-> K+ [cytosol]
   Genes: EMQU_RS06220
Subsystem: Transport, Outer Membrane Porin

1. ATP:Sedoheptulose 7-phosphate 1-phosphotransferase, EC 2.7.1.11
   ATP + Sedoheptulose7-phosphate <-> ADP + H+ + Sedoheptulose 1,7-bisphosphate  (cytosol)
   Genes: EMQU_RS08165 and EMQU_RS04895
Subsystem: sedoheptulose bisphosphate bypass

1. D-glucose-6-phosphate:NADP+ 1-oxidoreductase, EC 1.1.1.363, 1.1.1.49
   NADP + D-glucose-6-phosphate <-> NADPH + H+ + 6-phospho-D-glucono-1-5-lactone  (cytosol)
   Genes: EMQU_RS04235
Subsystem: pentose phosphate pathway (oxidative branch) I

1. fatty-acid--CoA ligase (octadecenoate)
   ATP + CoA + octadecenoate <-> PPi + AMP + Octadecenoyl-CoA  (cytosol)
   Genes: EMQU_RS06920
Subsystem: Fatty acid activation

1. 4-oxalocrotonate tautomerase, EC 5.3.2.-, 5.3.2.6
   2-Hydroxymuconate -> 4-Oxalocrotonate  (cytosol)
   Genes: EMQU_RS04840
Subsystem: Benzoate degradation

1. GTP 7,8-8,9-dihydrolase, EC 3.5.4.16
   H2O + GTP -> Formate + H+ + 7,8-Dihydroneopterin 3'-triphosphate  (cytosol)
2. 1,4-dihydroxy-2-naphthoate octaprenyltransferase, EC 2.5.1.74
   1-4-Dihydroxy-2-naphthoate + Farnesylfarnesylgeraniol -> CO2 + PPi + 2-Demethylmenaquinol 8  (cytosol)
Subsystem: superpathway of chorismate metabolism

1. acyl-CoA dehydrogenase (isovaleryl-CoA), EC 1.3.99.10
   NADH + H+ + Dimethylacryloyl-CoA -> NAD + Isovaleryl-CoA  (cytosol)
2. 3-isopropylmalate dehydrogenase
   NAD + 2-Isopropylmalate -> NADH + CO2 + 4MOP  (cytosol)
Subsystem: Valine, leucine, and isoleucine metabolism

1. succinyl-CoA:acetoacetate CoA-transferase, EC 2.8.3.5
   Succinate + Acetoacetyl-CoA -> Succinyl-CoA + Acetoacetate  (cytosol)
2. acetyl-CoA:acetoacetyl-CoA C-acetyltransferase (thioester-hydrolysing, carboxymethyl-forming), EC 2.3.3.10, 4.1.3.5
   H2O + Acetyl-CoA + Acetoacetyl-CoA -> CoA + H+ + HMG-CoA  (cytosol)
Subsystem: Synthesis and degradation of ketone bodies

1. acetyl-CoA:3-methyl-2-oxobutanoate C-acetyltransferase (thioester-hydrolysing, carboxymethyl-forming), EC 2.3.3.13, 4.1.3.12
   H2O + Acetyl-CoA + 3-Methyl-2-oxobutanoate -> CoA + H+ + 2-Isopropylmalate  (cytosol)
2. (R)-2,3-Dihydroxy-3-methylpentanoate hydro-lyase, EC 4.2.1.9
   2,3-Dihydroxy-3-methylvalerate -> H2O + 3MOP  (cytosol)
Subsystem: Valine, leucine and isoleucine biosynthesis

1. UDP-N-acetyl-D-mannosamine:N-acetyl-beta-D-glucosaminyldiphosphoundecaprenol beta-1,4-N-acetylmannosaminyltransferase, EC 2.4.1.187
   UDP-N-acetyl-D-mannosamine + Undecaprenyl diphospho N-acetyl-glucosamine -> UDP + N-Acetyl-beta-D-mannosaminyl-1,4-N-acetyl-D- glucosaminyldiphosphoundecaprenol  (cytosol)
Subsystem: poly(ribitol phosphate) wall teichoic acid biosynthesis I (B. subtilis)

1. stearoyl-CoA desaturase (n-C18:0CoA -> n-C18:1CoA)
   2 H2O + NADP + Octadecenoyl-CoA -> NADPH + O2 + 2 H+ + strcoa  (cytosol)
Subsystem: Fatty Acid Metabolism

1. b-ketoacyl synthetase (n-C18:1)
   7 H2O + 15 NADP + 9 CoA + 8 CO2 + octadecenoate -> 15 NADPH + Acetyl-CoA + 22 H+ + 8 Malonyl-CoA  (cytosol)
Subsystem: Fatty acid synthesis

1. calcium transport in/out via proton antiporter, EC 2.A.19.-.-
   Ca2+ [extracellular space] + H+ [cytosol] -> Ca2+ [cytosol] + H+ [extracellular space]
Subsystem: Transport, extracellular

1. ketol-acid reductoisomerase (2-Acetolactate), EC 1.1.1.86
   NADPH + H+ + 2-Aceto-2-hydroxybutanoate -> NADP + 2,3-Dihydroxy-3-methylvalerate  (cytosol)
Subsystem: superpathway of branched chain amino acid biosynthesis

1. L-Aspartate-4-semialdehyde hydro-lyase (adding pyruvate and cyclizing), EC 4.2.1.52
   Pyruvate + L-Aspartate4-semialdehyde -> 2 H2O + H+ + Dihydrodipicolinate  (cytosol)
Subsystem: L-lysine biosynthesis I